Pyrimidine metabolism in an organism or community that the file does not name
Subsystem of Flavobacterium_sp_A33_bc77_testmultiplegenomes (TheMEMOLab/SalmonMicrobialGenomeAtlas_SMGA), a genome-scale metabolic model of an organism or community that the file does not name. It holds 55 reactions and 32 genes.
The model file names no subsystems; reactions are grouped by the subsystem or pathway that their identifiers have in BiGG, VMH, KEGG or MetaCyc, so a group may be only a fragment of its pathway.

- ATP + 2do5hmc5dp -> ADP + 2do5hmc5tp in the cytosol. ATP 2 deoxy 5 hydroxymethylcytidine 5 diphosphate phosphotransferase (EC 2.7.4.6), encoded by Flavobacterium_sp._A33_bc77__testmultiplegenomes.RAST.CDS.3633.
- ATP + UDP <-> ADP + UTP in the cytosol. ATP UDP phosphotransferase (EC 2.7.4.6), encoded by Flavobacterium_sp._A33_bc77__testmultiplegenomes.RAST.CDS.3633.
- UTP + Cytidine -> H+ + UDP + CMP in the cytosol. UTP cytidine 5 phosphotransferase (EC 2.7.1.48), encoded by Flavobacterium_sp._A33_bc77__testmultiplegenomes.RAST.CDS.1743.
- ATP + Ammonium + UTP -> 2 H+ + ADP + Phosphate + CTP in the cytosol. UTP ammonia ligase ADP forming (EC 6.3.4.2), encoded by Flavobacterium_sp._A33_bc77__testmultiplegenomes.RAST.CDS.3625.
- H2O + CTP -> 2 H+ + Diphosphate + CMP in the cytosol. CTP diphosphohydrolase diphosphate forming (EC 3.6.1.-, 3.6.1.65, 3.6.1.8), encoded by Flavobacterium_sp._A33_bc77__testmultiplegenomes.RAST.CDS.1391.
- ATP + CDP <-> ADP + CTP in the cytosol. ATP CDP phosphotransferase (EC 2.7.4.6), encoded by Flavobacterium_sp._A33_bc77__testmultiplegenomes.RAST.CDS.3633.
- ATP + H2O + L-Glutamine + UTP -> 2 H+ + ADP + Phosphate + L-Glutamate + CTP in the cytosol. UTP L glutamine amido ligase ADP forming (EC 6.3.4.2), encoded by Flavobacterium_sp._A33_bc77__testmultiplegenomes.RAST.CDS.3625.
- H2O + UTP -> 2 H+ + Diphosphate + UMP in the cytosol. Uridine triphosphate pyrophosphohydrolase (EC 3.6.1.19, 3.6.1.8), encoded by Flavobacterium_sp._A33_bc77__testmultiplegenomes.RAST.CDS.1391.
- ATP + H+ + UMP <-> ADP + UDP in the cytosol. ATP UMP phosphotransferase (EC 2.7.4.14, 2.7.4.22, 2.7.4.4), encoded by Flavobacterium_sp._A33_bc77__testmultiplegenomes.RAST.CDS.2249.
- H2O + UMP -> Phosphate + Uridine in the cytosol. Uridine 5 monophosphate phosphohydrolase (EC 3.1.3.5), encoded by Flavobacterium_sp._A33_bc77__testmultiplegenomes.RAST.CDS.1641 or (Flavobacterium_sp._A33_bc77__testmultiplegenomes.RAST.CDS.1261 or Flavobacterium_sp._A33_bc77__testmultiplegenomes.RAST.CDS.1260) or Flavobacterium_sp._A33_bc77__testmultiplegenomes.RAST.CDS.2970.
- ATP + Uridine -> H+ + ADP + UMP in the cytosol. ATP uridine 5 phosphotransferase (EC 2.7.1.48), encoded by Flavobacterium_sp._A33_bc77__testmultiplegenomes.RAST.CDS.1743.
- ITP + Uridine <-> H+ + UMP + IDP in the cytosol. ITP uridine 5 phosphotransferase (EC 2.7.1.48), encoded by Flavobacterium_sp._A33_bc77__testmultiplegenomes.RAST.CDS.1743.
- Cytidine + ITP <-> H+ + CMP + IDP in the cytosol. ITP cytidine 5 phosphotransferase (EC 2.7.1.48), encoded by Flavobacterium_sp._A33_bc77__testmultiplegenomes.RAST.CDS.1743.
- Uridine + DATP <-> H+ + UMP + DADP in the cytosol. dATP uridine 5 phosphotransferase (EC 2.7.1.48), encoded by Flavobacterium_sp._A33_bc77__testmultiplegenomes.RAST.CDS.1743.
- Cytidine + DATP <-> H+ + CMP + DADP in the cytosol. dATP cytidine 5 phosphotransferase (EC 2.7.1.48), encoded by Flavobacterium_sp._A33_bc77__testmultiplegenomes.RAST.CDS.1743.
- Uridine + DGTP <-> H+ + UMP + DGDP in the cytosol. dGTP uridine 5 phosphotransferase (EC 2.7.1.48), encoded by Flavobacterium_sp._A33_bc77__testmultiplegenomes.RAST.CDS.1743.
- Cytidine + DGTP <-> H+ + CMP + DGDP in the cytosol. dGTP cytidine 5 phosphotransferase (EC 2.7.1.48), encoded by Flavobacterium_sp._A33_bc77__testmultiplegenomes.RAST.CDS.1743.
- Uridine + DCTP <-> H+ + UMP + DCDP in the cytosol. dCTP uridine 5 phosphotransferase (EC 2.7.1.48), encoded by Flavobacterium_sp._A33_bc77__testmultiplegenomes.RAST.CDS.1743.
- ATP + H+ + DCMP <-> ADP + DCDP in the cytosol. ATP dCMP phosphotransferase (EC 2.7.4.14, 2.7.4.25), encoded by Flavobacterium_sp._A33_bc77__testmultiplegenomes.RAST.CDS.785.
- ATP + DCDP <-> ADP + DCTP in the cytosol. ATP dCDP phosphotransferase (EC 2.7.4.6), encoded by Flavobacterium_sp._A33_bc77__testmultiplegenomes.RAST.CDS.3633.
- Cytidine + DCTP <-> H+ + CMP + DCDP in the cytosol. dCTP cytidine 5 phosphotransferase (EC 2.7.1.48), encoded by Flavobacterium_sp._A33_bc77__testmultiplegenomes.RAST.CDS.1743.
- Uridine + DUTP <-> H+ + UMP + DUDP in the cytosol. dUTP uridine 5 phosphotransferase (EC 2.7.1.48), encoded by Flavobacterium_sp._A33_bc77__testmultiplegenomes.RAST.CDS.1743.
- ATP + H+ + DUMP <-> ADP + DUDP in the cytosol. ATP dUMP phosphotransferase (EC 2.7.4.4, 2.7.4.9), encoded by Flavobacterium_sp._A33_bc77__testmultiplegenomes.RAST.CDS.2647.
- ATP + DUDP <-> ADP + DUTP in the cytosol. ATP dUDP phosphotransferase (EC 2.7.4.6), encoded by Flavobacterium_sp._A33_bc77__testmultiplegenomes.RAST.CDS.3633.
- H2O + DUTP -> 2 H+ + Diphosphate + DUMP in the cytosol. dUTP nucleotidohydrolase (EC 3.6.1.19, 3.6.1.23), encoded by Flavobacterium_sp._A33_bc77__testmultiplegenomes.RAST.CDS.2473.
- 5,10-Methylenetetrahydrofolate + DUMP -> 7,8-Dihydrofolate + DTMP in the cytosol. 5 10 Methylenetetrahydrofolate dUMP C methyltransferase (EC 2.1.1.45), encoded by Flavobacterium_sp._A33_bc77__testmultiplegenomes.RAST.CDS.2994.
- H2O + DTMP -> Phosphate + Thymidine in the cytosol. Thymidylate 5 phosphohydrolase (EC 3.1.3.35, 3.1.3.5), encoded by Flavobacterium_sp._A33_bc77__testmultiplegenomes.RAST.CDS.1641 or (Flavobacterium_sp._A33_bc77__testmultiplegenomes.RAST.CDS.1260 or Flavobacterium_sp._A33_bc77__testmultiplegenomes.RAST.CDS.1261) or Flavobacterium_sp._A33_bc77__testmultiplegenomes.RAST.CDS.2970.
- ATP + Thymidine -> H+ + ADP + DTMP in the cytosol. ATP thymidine 5 phosphotransferase (EC 2.7.1.21), encoded by Flavobacterium_sp._A33_bc77__testmultiplegenomes.RAST.CDS.2259.
- ATP + H+ + DTMP <-> ADP + DTDP in the cytosol. ATP dTMP phosphotransferase (EC 2.7.4.12, 2.7.4.13, 2.7.4.9), encoded by Flavobacterium_sp._A33_bc77__testmultiplegenomes.RAST.CDS.2647.
- ATP + DTDP <-> ADP + DTTP in the cytosol. ATP dTDP phosphotransferase (EC 2.7.4.6), encoded by Flavobacterium_sp._A33_bc77__testmultiplegenomes.RAST.CDS.3633.
- Cytidine + DTTP -> H+ + CMP + DTDP in the cytosol. dTTP cytidine 5 phosphotransferase (EC 2.7.1.48), encoded by Flavobacterium_sp._A33_bc77__testmultiplegenomes.RAST.CDS.1743.
- Uridine + DTTP -> H+ + UMP + DTDP in the cytosol. dTTP uridine 5 phosphotransferase (EC 2.7.1.48), encoded by Flavobacterium_sp._A33_bc77__testmultiplegenomes.RAST.CDS.1743.
- H2O + DUMP -> Phosphate + Deoxyuridine in the cytosol. 2 Deoxyuridine 5 monophosphate phosphohydrolase (EC 3.1.3.5), encoded by Flavobacterium_sp._A33_bc77__testmultiplegenomes.RAST.CDS.2970 or Flavobacterium_sp._A33_bc77__testmultiplegenomes.RAST.CDS.2970 or (Flavobacterium_sp._A33_bc77__testmultiplegenomes.RAST.CDS.1260 or Flavobacterium_sp._A33_bc77__testmultiplegenomes.RAST.CDS.1261) or Flavobacterium_sp._A33_bc77__testmultiplegenomes.RAST.CDS.1641.
- ATP + Deoxyuridine -> H+ + ADP + DUMP in the cytosol. ATP deoxyuridine 5 phosphotransferase (EC 2.7.1.21), encoded by Flavobacterium_sp._A33_bc77__testmultiplegenomes.RAST.CDS.2259.
- Phosphate + Deoxyuridine <-> Uracil + 2-Deoxy-D-ribose 1-phosphate in the cytosol. deoxyuridine orthophosphate 2 deoxy D ribosyltransferase (EC 2.4.2.1, 2.4.2.23, 2.4.2.3), encoded by Flavobacterium_sp._A33_bc77__testmultiplegenomes.RAST.CDS.641 or Flavobacterium_sp._A33_bc77__testmultiplegenomes.RAST.CDS.3391.
- 5-Phospho-alpha-D-ribose 1-diphosphate + Uracil -> H+ + Diphosphate + UMP in the cytosol. UMP diphosphate phospho alpha D ribosyltransferase (EC 2.4.2.9), encoded by Flavobacterium_sp._A33_bc77__testmultiplegenomes.RAST.CDS.2495 and Flavobacterium_sp._A33_bc77__testmultiplegenomes.RAST.CDS.489.
- Cytidine + DUTP <-> H+ + CMP + DUDP in the cytosol. dUTP cytidine 5 phosphotransferase (EC 2.7.1.48), encoded by Flavobacterium_sp._A33_bc77__testmultiplegenomes.RAST.CDS.1743.
- UTP + Uridine -> H+ + UDP + UMP in the cytosol. UTP uridine 5 phosphotransferase (EC 2.7.1.48), encoded by Flavobacterium_sp._A33_bc77__testmultiplegenomes.RAST.CDS.1743.
- GTP + Uridine -> H+ + UMP + GDP in the cytosol. GTP uridine 5 phosphotransferase (EC 2.7.1.48), encoded by Flavobacterium_sp._A33_bc77__testmultiplegenomes.RAST.CDS.1743.
- H2O + CMP -> Phosphate + Cytidine in the cytosol. Cytidine 5 monophosphate phosphohydrolase (EC 3.1.3.5, 3.1.3.91), encoded by Flavobacterium_sp._A33_bc77__testmultiplegenomes.RAST.CDS.1641 or (Flavobacterium_sp._A33_bc77__testmultiplegenomes.RAST.CDS.1261 or Flavobacterium_sp._A33_bc77__testmultiplegenomes.RAST.CDS.1260) or Flavobacterium_sp._A33_bc77__testmultiplegenomes.RAST.CDS.2970.
- ATP + Cytidine -> H+ + ADP + CMP in the cytosol. ATP cytidine 5 phosphotransferase (EC 2.7.1.-, 2.7.1.213, 2.7.1.48), encoded by Flavobacterium_sp._A33_bc77__testmultiplegenomes.RAST.CDS.1743.
- GTP + Cytidine -> H+ + GDP + CMP in the cytosol. GTP cytidine 5 phosphotransferase (EC 2.7.1.-, 2.7.1.48), encoded by Flavobacterium_sp._A33_bc77__testmultiplegenomes.RAST.CDS.1743.
- H2O + H+ + Cytidine -> Ammonium + Uridine in the cytosol. Cytidine aminohydrolase (EC 3.5.4.5), encoded by Flavobacterium_sp._A33_bc77__testmultiplegenomes.RAST.CDS.3077.
- ATP + H+ + CMP <-> ADP + CDP in the cytosol. ATP CMP phosphotransferase (EC 2.7.4.14, 2.7.4.25), encoded by Flavobacterium_sp._A33_bc77__testmultiplegenomes.RAST.CDS.785.
- CDP + Reduced thioredoxin -> H2O + DCDP + Oxidized thioredoxin in the cytosol. 2 Deoxycytidine diphosphate oxidized thioredoxin 2 oxidoreductase (EC 1.17.4.1), encoded by Flavobacterium_sp._A33_bc77__testmultiplegenomes.RAST.CDS.2198 or Flavobacterium_sp._A33_bc77__testmultiplegenomes.RAST.CDS.2196.
- H+ + NADPH + Oxidized thioredoxin <-> NADP+ + Reduced thioredoxin in the cytosol. NADPH oxidized thioredoxin oxidoreductase (EC 1.6.4.5, 1.8.1.9), encoded by Flavobacterium_sp._A33_bc77__testmultiplegenomes.RAST.CDS.3418 or Flavobacterium_sp._A33_bc77__testmultiplegenomes.RAST.CDS.3024 or Flavobacterium_sp._A33_bc77__testmultiplegenomes.RAST.CDS.3843.
- UDP + Reduced thioredoxin -> H2O + DUDP + Oxidized thioredoxin in the cytosol. 2 Deoxyuridine 5 diphosphate oxidized thioredoxin 2 oxidoreductase (EC 1.17.4.1), encoded by Flavobacterium_sp._A33_bc77__testmultiplegenomes.RAST.CDS.2198 or Flavobacterium_sp._A33_bc77__testmultiplegenomes.RAST.CDS.2196.
- 2 ATP + H2O + L-Glutamine + Bicarbonate -> 2 H+ + 2 ADP + Phosphate + L-Glutamate + Carbamoyl phosphate in the cytosol. hydrogen carbonate L glutamine amido ligase ADP forming carbamate phosphorylating (EC 6.3.5.5), encoded by Flavobacterium_sp._A33_bc77__testmultiplegenomes.RAST.CDS.3180 and Flavobacterium_sp._A33_bc77__testmultiplegenomes.RAST.CDS.3472.
- Carbamoyl phosphate + L-Aspartate -> H+ + Phosphate + N-Carbamoyl-L-aspartate in the cytosol. carbamoyl phosphate L aspartate carbamoyltransferase (EC 2.1.3.2), encoded by Flavobacterium_sp._A33_bc77__testmultiplegenomes.RAST.CDS.490.
- H2O + dhor_S <-> H+ + N-Carbamoyl-L-aspartate in the cytosol. S dihydroorotate amidohydrolase (EC 3.5.2.3), encoded by Flavobacterium_sp._A33_bc77__testmultiplegenomes.RAST.CDS.1471 or Flavobacterium_sp._A33_bc77__testmultiplegenomes.RAST.CDS.2234.
- H2O + H+ + DCMP -> Ammonium + DUMP in the cytosol. dCMP aminohydrolase (EC 3.5.4.12), encoded by Flavobacterium_sp._A33_bc77__testmultiplegenomes.RAST.CDS.2205.
- H2O + DCMP -> Phosphate + Deoxycytidine in the cytosol. 2 Deoxycytidine 5 monophosphate phosphohydrolase (EC 3.1.3.-, 3.1.3.5), encoded by Flavobacterium_sp._A33_bc77__testmultiplegenomes.RAST.CDS.2970 or (Flavobacterium_sp._A33_bc77__testmultiplegenomes.RAST.CDS.1260 or Flavobacterium_sp._A33_bc77__testmultiplegenomes.RAST.CDS.1261) or Flavobacterium_sp._A33_bc77__testmultiplegenomes.RAST.CDS.1641.
- H2O + H+ + Deoxycytidine -> Ammonium + Deoxyuridine in the cytosol. Deoxycytidine aminohydrolase (EC 3.5.4.14, 3.5.4.5), encoded by Flavobacterium_sp._A33_bc77__testmultiplegenomes.RAST.CDS.3077.
- 5-Phospho-alpha-D-ribose 1-diphosphate + Orotate -> H+ + Diphosphate + Orotidine 5'-phosphate in the cytosol. Orotidine 5 phosphate diphosphate phospho alpha D ribosyl transferase (EC 2.4.2.10), encoded by Flavobacterium_sp._A33_bc77__testmultiplegenomes.RAST.CDS.1354.
- H+ + Orotidine 5'-phosphate -> CO2 + UMP in the cytosol. orotidine 5 phosphate carboxy lyase UMP forming (EC 4.1.1.23), encoded by Flavobacterium_sp._A33_bc77__testmultiplegenomes.RAST.CDS.3582.